One subsystem of filtered-Reactions.tbl (DriesClose/Validation-PaRMMoSaHN), a genome-scale metabolic model of an organism or community that the file does not name: 4 reactions and 2 genes.

- H2O + L-Methionine → NH3 + MTTL + 2-Oxobutyrate in the cytosol. L-methionine methanethiol-lyase (deaminating;2-oxobutanoate-forming) (EC 4.4.1.11), encoded by OCPOBL_12685 or OCPOBL_19715.
- H2O + Selenomethionine ⇌ NH3 + 2-Oxobutyrate + Methaneselenol in the cytosol. Selenomethionine methanethiol-lyase (deaminating) (EC 4.4.1.11), encoded by OCPOBL_12685 or OCPOBL_19715.
- L-Methionine ⇌ MTTL + 2-Aminobut-2-enoate in the cytosol. L-methionine methanethiol-lyase (EC 4.4.1.11), encoded by OCPOBL_12685 or OCPOBL_19715.
- H2O + 2-Aminobut-2-enoate → NH3 + 2-Oxobutyrate in the cytosol. 2-Aminobut-2-enoate aminohydrolase (spontaneous) (EC 4.4.1.2), encoded by OCPOBL_12685 or OCPOBL_19715.

Genes: OCPOBL_12685, OCPOBL_19715

Subsystem: dimethyl sulfide biosynthesis from methionine